EMBL GEMs Paenibacillus tuaregi Marseille P2472: Membrane bioenergetics
Organism: Paenibacillus tuaregi Marseille P2472
4 reactions and 8 genes.
The model file names no subsystems; reactions are grouped by the subsystem or pathway that their identifiers have in BiGG, VMH, KEGG or MetaCyc, so a group may be only a fragment of its pathway.

reaction | equation | compartment | EC | gene rule | PMID
FMNRy: FMN reductase  NADPH dependent | FMN + H+ + Nicotinamide adenine dinucleotide phosphate - reduced => Nicotinamide adenine dinucleotide phosphate + Flavin mononucleotide reduced | cytosol | - | WP_068613779.1 | -
CYTB_B2: Menaquinol oxidase  71 protons | 2 H+ [cytosol] + 0.5 O2 [cytosol] + Menaquinol 7 [cytosol] => H2O [cytosol] + 2 H+ [extracellular space] + Menaquinone 7 [cytosol] | several | - | WP_068620940.1 and WP_068620942.1 | -
NADH4: NADH dehydrogenase  Menaquinone 7  no proton | H+ + Nicotinamide adenine dinucleotide - reduced + Menaquinone 7 => Nicotinamide adenine dinucleotide + Menaquinol 7 | cytosol | - | WP_068620101.1 or WP_068620110.1 or WP_068620998.1 | -
NTR3B: Nitrate reductase | 2 H+ [cytosol] + Nitrate [cytosol] + Menaquinol 7 [cytosol] => H2O [cytosol] + Nitrite [cytosol] + 2 H+ [extracellular space] + Menaquinone 7 [cytosol] | several | - | WP_068622272.1 and WP_089153552.1 | -